A KEGG organism pathway
Organism: Pseudoduganella armeniaca (Prokaryotes > Bacteria > Betaproteobacteria > Pseudoduganella)
Genes are placed on KEGG's reference pathway by orthology. The organism may not use every step.

Reaction sequence 1
1) Pyruvate => (S)-2-Acetolactate. (S)-2-Acetolactate + CO2 <=> 2 Pyruvate (R00226, EC 2.2.1.6). Catalysed by acetolactate synthase I/II/III large subunit: C9I28_07165, ilvB (C9I28_20780); acetolactate synthase I/III small subunit: C9I28_20775.
2) (S)-2-Acetolactate <=> 3-Hydroxy-3-methyl-2-oxobutanoic acid (R05071, EC 1.1.1.86). Catalysed by ketol-acid reductoisomerase: C9I28_20770.
3) 3-Hydroxy-3-methyl-2-oxobutanoic acid => (R)-2,3-Dihydroxy-3-methylbutanoate. (R)-2,3-Dihydroxy-3-methylbutanoate + NADP+ <=> 3-Hydroxy-3-methyl-2-oxobutanoic acid + NADPH + H+ (R04440, EC 1.1.1.86). Catalysed by ketol-acid reductoisomerase: C9I28_20770.
Alternative to steps 2-3: (S)-2-Acetolactate => (R)-2,3-Dihydroxy-3-methylbutanoate. (R)-2,3-Dihydroxy-3-methylbutanoate + NADP+ <=> (S)-2-Acetolactate + NADPH + H+ (R04439, EC 1.1.1.86). Catalysed by ketol-acid reductoisomerase: C9I28_20770.
4) (R)-2,3-Dihydroxy-3-methylbutanoate => 3-Methyl-2-oxobutanoic acid. (R)-2,3-Dihydroxy-3-methylbutanoate <=> 3-Methyl-2-oxobutanoic acid + H2O (R04441, EC 4.2.1.9). Catalysed by dihydroxy-acid dehydratase: C9I28_23580.
5) 3-Methyl-2-oxobutanoic acid <=> L-Valine. L-Valine + 2-Oxoglutarate <=> 3-Methyl-2-oxobutanoic acid + L-Glutamate (R01214, EC 2.6.1.42). Catalysed by branched-chain amino acid aminotransferase: C9I28_05905, C9I28_10890.
6) New starting compound: 2-Oxobutanoate => (S)-2-Aceto-2-hydroxybutanoate. Pyruvate + 2-Oxobutanoate <=> (S)-2-Aceto-2-hydroxybutanoate + CO2 (R08648, EC 2.2.1.6). Catalysed by acetolactate synthase I/II/III large subunit: C9I28_07165, ilvB; acetolactate synthase I/III small subunit: C9I28_20775.
7) (S)-2-Aceto-2-hydroxybutanoate <=> (R)-3-Hydroxy-3-methyl-2-oxopentanoate (R05069, EC 1.1.1.86). Catalysed by ketol-acid reductoisomerase: C9I28_20770.
8) (R)-3-Hydroxy-3-methyl-2-oxopentanoate => (R)-2,3-Dihydroxy-3-methylpentanoate. (R)-2,3-Dihydroxy-3-methylpentanoate + NADP+ <=> (R)-3-Hydroxy-3-methyl-2-oxopentanoate + NADPH + H+ (R05068, EC 1.1.1.86). Catalysed by ketol-acid reductoisomerase: C9I28_20770.
9) (R)-2,3-Dihydroxy-3-methylpentanoate => (S)-3-Methyl-2-oxopentanoic acid. (R)-2,3-Dihydroxy-3-methylpentanoate <=> (S)-3-Methyl-2-oxopentanoic acid + H2O (R05070, EC 4.2.1.9). Catalysed by dihydroxy-acid dehydratase: C9I28_23580.
10) (S)-3-Methyl-2-oxopentanoic acid <=> L-Isoleucine. L-Isoleucine + 2-Oxoglutarate <=> (S)-3-Methyl-2-oxopentanoic acid + L-Glutamate (R02199, EC 2.6.1.42). Catalysed by branched-chain amino acid aminotransferase: C9I28_05905, C9I28_10890.

Reaction sequence 2
1) L-Aspartate => 4-Phospho-L-aspartate. ATP + L-Aspartate <=> ADP + 4-Phospho-L-aspartate (R00480, EC 2.7.2.4). Catalysed by aspartate kinase: C9I28_12440.
2) 4-Phospho-L-aspartate => L-Aspartate 4-semialdehyde. L-Aspartate 4-semialdehyde + Orthophosphate + NADP+ <=> 4-Phospho-L-aspartate + NADPH + H+ (R02291, EC 1.2.1.11). Catalysed by aspartate-semialdehyde dehydrogenase: asd (C9I28_21850).
3) L-Aspartate 4-semialdehyde => (2S,4S)-4-Hydroxy-2,3,4,5-tetrahydrodipicolinate. L-Aspartate 4-semialdehyde + Pyruvate <=> (2S,4S)-4-Hydroxy-2,3,4,5-tetrahydrodipicolinate + H2O (R10147, EC 4.3.3.7). Catalysed by 4-hydroxy-tetrahydrodipicolinate synthase: C9I28_22110.
4) (2S,4S)-4-Hydroxy-2,3,4,5-tetrahydrodipicolinate => 2,3,4,5-Tetrahydrodipicolinate. 2,3,4,5-Tetrahydrodipicolinate + NAD+ + H2O <=> (2S,4S)-4-Hydroxy-2,3,4,5-tetrahydrodipicolinate + NADH + H+ (R04198, EC 1.17.1.8). Catalysed by 4-hydroxy-tetrahydrodipicolinate reductase: C9I28_03735. Alternatively: 2,3,4,5-Tetrahydrodipicolinate + NADP+ + H2O <=> (2S,4S)-4-Hydroxy-2,3,4,5-tetrahydrodipicolinate + NADPH + H+ (R04199, EC 1.17.1.8). Catalysed by 4-hydroxy-tetrahydrodipicolinate reductase: C9I28_03735.
5) 2,3,4,5-Tetrahydrodipicolinate => N-Succinyl-2-L-amino-6-oxoheptanedioate. Succinyl-CoA + 2,3,4,5-Tetrahydrodipicolinate + H2O <=> CoA + N-Succinyl-2-L-amino-6-oxoheptanedioate (R04365, EC 2.3.1.117). Catalysed by 2,3,4,5-tetrahydropyridine-2,6-dicarboxylate N-succinyltransferase: dapD (C9I28_20095).
6) N-Succinyl-2-L-amino-6-oxoheptanedioate => N-Succinyl-LL-2,6-diaminoheptanedioate. N-Succinyl-LL-2,6-diaminoheptanedioate + 2-Oxoglutarate <=> N-Succinyl-2-L-amino-6-oxoheptanedioate + L-Glutamate (R04475, EC 2.6.1.17). Catalysed by N-succinyldiaminopimelate aminotransferase: C9I28_20090.
7) N-Succinyl-LL-2,6-diaminoheptanedioate => LL-2,6-Diaminoheptanedioate. N-Succinyl-LL-2,6-diaminoheptanedioate + H2O <=> Succinate + LL-2,6-Diaminoheptanedioate (R02734, EC 3.5.1.18). Catalysed by succinyl-diaminopimelate desuccinylase: C9I28_07700, C9I28_20110.
8) LL-2,6-Diaminoheptanedioate <=> meso-2,6-Diaminoheptanedioate (R02735, EC 5.1.1.7). Catalysed by diaminopimelate epimerase: C9I28_27040.
9) meso-2,6-Diaminoheptanedioate => L-Lysine. meso-2,6-Diaminoheptanedioate <=> L-Lysine + CO2 (R00451, EC 4.1.1.20). Catalysed by diaminopimelate decarboxylase: C9I28_02715, C9I28_17000, lysA (C9I28_26180).

Reaction sequence 3
1) Phosphoenolpyruvate + D-Erythrose 4-phosphate => 2-Dehydro-3-deoxy-D-arabino-heptonate 7-phosphate. Phosphoenolpyruvate + D-Erythrose 4-phosphate + H2O <=> 2-Dehydro-3-deoxy-D-arabino-heptonate 7-phosphate + Orthophosphate (R01826, EC 2.5.1.54). Catalysed by 3-deoxy-7-phosphoheptulonate synthase: C9I28_08185, C9I28_24640.
2) 2-Dehydro-3-deoxy-D-arabino-heptonate 7-phosphate => 3-Dehydroquinate. 2-Dehydro-3-deoxy-D-arabino-heptonate 7-phosphate <=> 3-Dehydroquinate + Orthophosphate (R03083, EC 4.2.3.4). Catalysed by shikimate kinase / 3-dehydroquinate synthase: C9I28_26130.
3) 3-Dehydroquinate => 3-Dehydroshikimate. 3-Dehydroquinate <=> 3-Dehydroshikimate + H2O (R03084, EC 4.2.1.10). Catalysed by 3-dehydroquinate dehydratase II: aroQ (C9I28_05650).
4) 3-Dehydroshikimate => Shikimate. Shikimate + NADP+ <=> 3-Dehydroshikimate + NADPH + H+ (R02413, EC 1.1.1.25). Catalysed by shikimate dehydrogenase: C9I28_05690.
5) Shikimate => Shikimate 3-phosphate. ATP + Shikimate <=> ADP + Shikimate 3-phosphate (R02412, EC 2.7.1.71). Catalysed by shikimate kinase / 3-dehydroquinate synthase: C9I28_26130.
6) Shikimate 3-phosphate => 5-O-(1-Carboxyvinyl)-3-phosphoshikimate. Phosphoenolpyruvate + Shikimate 3-phosphate <=> Orthophosphate + 5-O-(1-Carboxyvinyl)-3-phosphoshikimate (R03460, EC 2.5.1.19). Catalysed by 3-phosphoshikimate 1-carboxyvinyltransferase: aroA (C9I28_09300).
7) 5-O-(1-Carboxyvinyl)-3-phosphoshikimate => Chorismate. 5-O-(1-Carboxyvinyl)-3-phosphoshikimate <=> Chorismate + Orthophosphate (R01714, EC 4.2.3.5). Catalysed by chorismate synthase: C9I28_14595.

Reaction sequence 4 (genes listed for only part of it)
1) 5-Phospho-alpha-D-ribose 1-diphosphate => 1-(5-Phospho-D-ribosyl)-ATP. 1-(5-Phospho-D-ribosyl)-ATP + Diphosphate <=> ATP + 5-Phospho-alpha-D-ribose 1-diphosphate (R01071, EC 2.4.2.17). Catalysed by ATP phosphoribosyltransferase: C9I28_00890; ATP phosphoribosyltransferase regulatory subunit: C9I28_21165.
2) 1-(5-Phospho-D-ribosyl)-ATP => Phosphoribosyl-AMP. 1-(5-Phospho-D-ribosyl)-ATP + H2O <=> Phosphoribosyl-AMP + Diphosphate (R04035, EC 3.6.1.31). Catalysed by phosphoribosyl-ATP pyrophosphohydrolase: C9I28_00845.
3) Phosphoribosyl-AMP => 5-(5-Phospho-D-ribosylaminoformimino)-1-(5-phosphoribosyl)-imidazole-4-carboxamide. Phosphoribosyl-AMP + H2O <=> 5-(5-Phospho-D-ribosylaminoformimino)-1-(5-phosphoribosyl)-imidazole-4-carboxamide (R04037, EC 3.5.4.19). Catalysed by phosphoribosyl-AMP cyclohydrolase: C9I28_00850.
4) 5-(5-Phospho-D-ribosylaminoformimino)-1-(5-phosphoribosyl)-imidazole-4-carboxamide <=> N-(5'-Phospho-D-1'-ribulosylformimino)-5-amino-1-(5''-phospho-D-ribosyl)-4-imidazolecarboxamide (R04640, EC 5.3.1.16). Catalysed by phosphoribosylformimino-5-aminoimidazole carboxamide ribotide isomerase: hisA (C9I28_00860).
5) N-(5'-Phospho-D-1'-ribulosylformimino)-5-amino-1-(5''-phospho-D-ribosyl)-4-imidazolecarboxamide => D-erythro-1-(Imidazol-4-yl)glycerol 3-phosphate. N-(5'-Phospho-D-1'-ribulosylformimino)-5-amino-1-(5''-phospho-D-ribosyl)-4-imidazolecarboxamide + L-Glutamine <=> D-erythro-1-(Imidazol-4-yl)glycerol 3-phosphate + 1-(5'-Phosphoribosyl)-5-amino-4-imidazolecarboxamide + L-Glutamate (R04558, EC 4.3.2.10). Catalysed by imidazole glycerol-phosphate synthase subunit HisF: C9I28_00855; imidazole glycerol-phosphate synthase subunit HisH: C9I28_00865.
6) D-erythro-1-(Imidazol-4-yl)glycerol 3-phosphate => 3-(Imidazol-4-yl)-2-oxopropyl phosphate. D-erythro-1-(Imidazol-4-yl)glycerol 3-phosphate <=> 3-(Imidazol-4-yl)-2-oxopropyl phosphate + H2O (R03457, EC 4.2.1.19). Catalysed by imidazoleglycerol-phosphate dehydratase: C9I28_00870.
7) 3-(Imidazol-4-yl)-2-oxopropyl phosphate => L-Histidinol phosphate. L-Histidinol phosphate + 2-Oxoglutarate <=> 3-(Imidazol-4-yl)-2-oxopropyl phosphate + L-Glutamate (R03243, EC 2.6.1.9). Catalysed by histidinol-phosphate aminotransferase: C9I28_00875, C9I28_09290.
8) L-Histidinol phosphate => L-Histidinol. Reaction R03013. No gene is listed for this step.
9) L-Histidinol => L-Histidinal. L-Histidinol + NAD+ <=> L-Histidinal + NADH + H+ (R03012, EC 1.1.1.23). Catalysed by histidinol dehydrogenase: hisD (C9I28_00885).
10) L-Histidinal => L-Histidine. L-Histidinal + H2O + NAD+ <=> L-Histidine + NADH + H+ (R01163, EC 1.1.1.23). Catalysed by histidinol dehydrogenase: hisD.

Reaction sequence 5
1) Chorismate => Anthranilate. Chorismate + Ammonia <=> Anthranilate + Pyruvate + H2O (R00985, EC 4.1.3.27). Catalysed by anthranilate synthase component I: C9I28_24955; anthranilate synthase component II: C9I28_24960. Alternatively: Chorismate + L-Glutamine <=> Anthranilate + Pyruvate + L-Glutamate (R00986, EC 4.1.3.27). Catalysed by anthranilate synthase component I: C9I28_24955; anthranilate synthase component II: C9I28_24960.
2) Anthranilate => N-(5-Phospho-D-ribosyl)anthranilate. N-(5-Phospho-D-ribosyl)anthranilate + Diphosphate <=> Anthranilate + 5-Phospho-alpha-D-ribose 1-diphosphate (R01073, EC 2.4.2.18). Catalysed by anthranilate phosphoribosyltransferase: trpD (C9I28_24965).
3) N-(5-Phospho-D-ribosyl)anthranilate <=> 1-(2-Carboxyphenylamino)-1-deoxy-D-ribulose 5-phosphate (R03509, EC 5.3.1.24). Catalysed by phosphoribosylanthranilate isomerase: C9I28_21835.
4) 1-(2-Carboxyphenylamino)-1-deoxy-D-ribulose 5-phosphate => Indoleglycerol phosphate. 1-(2-Carboxyphenylamino)-1-deoxy-D-ribulose 5-phosphate <=> Indoleglycerol phosphate + CO2 + H2O (R03508, EC 4.1.1.48). Catalysed by indole-3-glycerol phosphate synthase: C9I28_24975.
5) Indoleglycerol phosphate => L-Tryptophan. L-Serine + Indoleglycerol phosphate <=> L-Tryptophan + D-Glyceraldehyde 3-phosphate + H2O (R02722, EC 4.2.1.20). Catalysed by tryptophan synthase alpha chain: C9I28_21825; tryptophan synthase beta chain: trpB (C9I28_21830).

Reaction sequence 6
1) Glycerone phosphate <=> D-Glyceraldehyde 3-phosphate. D-Glyceraldehyde 3-phosphate <=> Glycerone phosphate (R01015, EC 5.3.1.1). Catalysed by triosephosphate isomerase (TIM): C9I28_20565.
2) D-Glyceraldehyde 3-phosphate <=> 3-Phospho-D-glyceroyl phosphate. D-Glyceraldehyde 3-phosphate + Orthophosphate + NAD+ <=> 3-Phospho-D-glyceroyl phosphate + NADH + H+ (R01061, EC 1.2.1.12). Catalysed by glyceraldehyde 3-phosphate dehydrogenase (phosphorylating): gap (C9I28_08140).
3) 3-Phospho-D-glyceroyl phosphate <=> 3-Phospho-D-glycerate. ATP + 3-Phospho-D-glycerate <=> ADP + 3-Phospho-D-glyceroyl phosphate (R01512, EC 2.7.2.3). Catalysed by phosphoglycerate kinase: pgk (C9I28_04455).
4) 3-Phospho-D-glycerate <=> 2-Phospho-D-glycerate. 2-Phospho-D-glycerate <=> 3-Phospho-D-glycerate (R01518, EC 5.4.2.11). Catalysed by 2,3-bisphosphoglycerate-dependent phosphoglycerate mutase: C9I28_27175; 2,3-bisphosphoglycerate-dependent phosphoglycerate mutase: C9I28_06580.
5) 2-Phospho-D-glycerate <=> Phosphoenolpyruvate. 2-Phospho-D-glycerate <=> Phosphoenolpyruvate + H2O (R00658, EC 4.2.1.11). Catalysed by enolase 1/2/3: C9I28_22220.
6) Phosphoenolpyruvate => Pyruvate. ATP + Pyruvate <=> ADP + Phosphoenolpyruvate (R00200, EC 2.7.1.40). Catalysed by pyruvate kinase: pyk (C9I28_04460).

Reaction sequence 7
1) Chorismate <=> Prephenate (R01715, EC 5.4.99.5). Catalysed by chorismate mutase / prephenate dehydratase: C9I28_09285.
2) Prephenate => Phenylpyruvate. Prephenate <=> Phenylpyruvate + H2O + CO2 (R01373, EC 4.2.1.51). Catalysed by chorismate mutase / prephenate dehydratase: C9I28_09285.
3) Phenylpyruvate => L-Phenylalanine. L-Phenylalanine + 2-Oxoglutarate <=> Phenylpyruvate + L-Glutamate (R00694, EC 2.6.1.57, 2.6.1.9). Catalysed by histidinol-phosphate aminotransferase: C9I28_00875, C9I28_09290; aromatic-amino-acid transaminase: C9I28_21120.

Reaction sequence 8
1) Chorismate => Prephenate. Reaction R01715 (C9I28_09285), as in step 1 of reaction sequence 7.
2) Prephenate => 3-(4-Hydroxyphenyl)pyruvate. Prephenate + NAD+ <=> 3-(4-Hydroxyphenyl)pyruvate + CO2 + NADH + H+ (R01728, EC 1.3.1.12). Catalysed by prephenate dehydrogenase: C9I28_09295.
3) 3-(4-Hydroxyphenyl)pyruvate => L-Tyrosine. L-Tyrosine + 2-Oxoglutarate <=> 3-(4-Hydroxyphenyl)pyruvate + L-Glutamate (R00734, EC 2.6.1.57, 2.6.1.9). Catalysed by histidinol-phosphate aminotransferase: C9I28_00875, C9I28_09290; aromatic-amino-acid transaminase: C9I28_21120.

Reaction sequence 9
1) Oxaloacetate + Acetyl-CoA => Citrate. Citrate + CoA <=> Acetyl-CoA + H2O + Oxaloacetate (R00351, EC 2.3.3.1, 2.3.3.5). Catalysed by citrate synthase: gltA (C9I28_21390); 2-methylcitrate synthase: C9I28_09975.
2) Citrate => Isocitrate. Citrate <=> cis-Aconitate + H2O (R01325, EC 4.2.1.3). Catalysed by aconitate hydratase: acnA (C9I28_21440). Then: Isocitrate <=> cis-Aconitate + H2O (R01900, EC 4.2.1.3). Catalysed by aconitate hydratase: acnA. Alternatively: Citrate <=> Isocitrate (R01324, EC 4.2.1.3). Catalysed by aconitate hydratase: acnA.
3) Isocitrate => 2-Oxoglutarate. Isocitrate + NADP+ <=> Oxalosuccinate + NADPH + H+ (R01899, EC 1.1.1.42). Catalysed by isocitrate dehydrogenase: C9I28_09890, C9I28_09900. Then: Oxalosuccinate <=> 2-Oxoglutarate + CO2 (R00268, EC 1.1.1.42). Catalysed by isocitrate dehydrogenase: C9I28_09890, C9I28_09900. Alternatively: Isocitrate + NADP+ <=> 2-Oxoglutarate + CO2 + NADPH + H+ (R00267, EC 1.1.1.42). Catalysed by isocitrate dehydrogenase: C9I28_09890, C9I28_09900.

Reaction sequence 10
1) L-Glutamate => L-Glutamyl 5-phosphate. ATP + L-Glutamate <=> ADP + L-Glutamyl 5-phosphate (R00239, EC 2.7.2.11). Catalysed by glutamate 5-kinase: C9I28_07970.
2) L-Glutamyl 5-phosphate => L-Glutamate 5-semialdehyde. L-Glutamate 5-semialdehyde + Orthophosphate + NADP+ <=> L-Glutamyl 5-phosphate + NADPH + H+ (R03313, EC 1.2.1.41). Catalysed by glutamate-5-semialdehyde dehydrogenase: C9I28_03805.
3) L-Glutamate 5-semialdehyde => (S)-1-Pyrroline-5-carboxylate. L-Glutamate 5-semialdehyde <=> (S)-1-Pyrroline-5-carboxylate + H2O (R03314). Non-enzymatic.
4) (S)-1-Pyrroline-5-carboxylate => L-Proline. L-Proline + NADP+ <=> (S)-1-Pyrroline-5-carboxylate + NADPH + H+ (R01251, EC 1.5.1.2). Catalysed by pyrroline-5-carboxylate reductase: C9I28_06860.

Reaction sequence 11
1) Carbamoyl phosphate + L-Ornithine => L-Citrulline. Carbamoyl phosphate + L-Ornithine <=> Orthophosphate + L-Citrulline (R01398, EC 2.1.3.3). Catalysed by ornithine carbamoyltransferase: argF (C9I28_10240).
2) L-Citrulline + L-Aspartate => N-(L-Arginino)succinate. ATP + L-Citrulline + L-Aspartate <=> AMP + Diphosphate + N-(L-Arginino)succinate (R01954, EC 6.3.4.5). Catalysed by argininosuccinate synthase: C9I28_10230.
3) N-(L-Arginino)succinate => L-Arginine + Fumarate. N-(L-Arginino)succinate <=> Fumarate + L-Arginine (R01086, EC 4.3.2.1). Catalysed by argininosuccinate lyase: argH (C9I28_05265).

Reaction sequence 12
1) L-Serine => O-Acetyl-L-serine. L-Serine + Acetyl-CoA <=> O-Acetyl-L-serine + CoA (R00586, EC 2.3.1.30). Catalysed by serine O-acetyltransferase: cysE (C9I28_12340), C9I28_18480.
2) O-Acetyl-L-serine + Hydrogen sulfide => L-Cysteine. O-Acetyl-L-serine + Hydrogen sulfide <=> L-Cysteine + Acetate (R00897, EC 2.5.1.47). Catalysed by cysteine synthase: cysK (C9I28_04570).

Reaction sequence 13
1) L-Serine + L-Homocysteine => L-Cystathionine. L-Serine + L-Homocysteine <=> L-Cystathionine + H2O (R01290, EC 4.2.1.22). Catalysed by cystathionine beta-synthase: C9I28_13770, C9I28_16995.
2) L-Cystathionine => L-Cysteine. L-Cystathionine + H2O <=> L-Cysteine + Ammonia + 2-Oxobutanoate (R01001, EC 4.4.1.1). Catalysed by cystathionine gamma-lyase: C9I28_13765.

Reaction sequence 14 (genes listed for only part of it)
1) L-Aspartate => 4-Phospho-L-aspartate. Reaction R00480 (C9I28_12440), as in step 1 of reaction sequence 2.
2) 4-Phospho-L-aspartate => L-Aspartate 4-semialdehyde. Reaction R02291 (asd), as in step 2 of reaction sequence 2.
3) L-Aspartate 4-semialdehyde => L-Homoserine. L-Homoserine + NAD+ <=> L-Aspartate 4-semialdehyde + NADH + H+ (R01773, EC 1.1.1.3). Catalysed by homoserine dehydrogenase: C9I28_21635. Alternatively: L-Homoserine + NADP+ <=> L-Aspartate 4-semialdehyde + NADPH + H+ (R01775, EC 1.1.1.3). Catalysed by homoserine dehydrogenase: C9I28_21635.
4) L-Homoserine => O-Succinyl-L-homoserine. Succinyl-CoA + L-Homoserine <=> CoA + O-Succinyl-L-homoserine (R01777, EC 2.3.1.46). Catalysed by homoserine O-acetyltransferase/O-succinyltransferase: C9I28_06210.
5) O-Succinyl-L-homoserine => L-Cystathionine. Reaction R03260. No gene is listed for this step.
6) From the product of step 3: L-Homoserine => O-Phospho-L-homoserine. ATP + L-Homoserine <=> ADP + O-Phospho-L-homoserine (R01771, EC 2.7.1.39). Catalysed by homoserine kinase type II: C9I28_06705.
7) O-Phospho-L-homoserine => L-Cystathionine. Reaction R13363. No gene is listed for this step.
8) L-Cystathionine => L-Homocysteine. L-Cystathionine + H2O <=> L-Homocysteine + Ammonia + Pyruvate (R01286, EC 4.4.1.13). Catalysed by cysteine-S-conjugate beta-lyase: C9I28_14205.
9) L-Homocysteine => L-Methionine. 5-Methyltetrahydrofolate + L-Homocysteine <=> Tetrahydrofolate + L-Methionine (R00946, EC 2.1.1.13). Catalysed by 5-methyltetrahydrofolate--homocysteine methyltransferase: C9I28_06410. Alternatively: 5-Methyltetrahydropteroyltri-L-glutamate + L-Homocysteine <=> Tetrahydropteroyltri-L-glutamate + L-Methionine (R04405, EC 2.1.1.14). Catalysed by 5-methyltetrahydropteroyltriglutamate--homocysteine methyltransferase: C9I28_02530.

Reaction sequence 15 (genes listed for only part of it)
1) L-Glutamate => N-Acetyl-L-glutamate. Acetyl-CoA + L-Glutamate <=> CoA + N-Acetyl-L-glutamate (R00259, EC 2.3.1.1). Catalysed by glutamate N-acetyltransferase / amino-acid N-acetyltransferase: argJ (C9I28_07340); amino-acid N-acetyltransferase: C9I28_22370.
2) N-Acetyl-L-glutamate => N-Acetyl-L-glutamate 5-phosphate. ATP + N-Acetyl-L-glutamate <=> ADP + N-Acetyl-L-glutamate 5-phosphate (R02649, EC 2.7.2.8). Catalysed by acetylglutamate kinase: argB (C9I28_02220).
3) N-Acetyl-L-glutamate 5-phosphate => N-Acetyl-L-glutamate 5-semialdehyde. N-Acetyl-L-glutamate 5-semialdehyde + Orthophosphate + NADP+ <=> N-Acetyl-L-glutamate 5-phosphate + NADPH + H+ (R03443, EC 1.2.1.38). Catalysed by N-acetyl-gamma-glutamyl-phosphate reductase: C9I28_06535.
4) N-Acetyl-L-glutamate 5-semialdehyde => N-Acetylornithine. Reaction R02283. No gene is listed for this step.
5) N-Acetylornithine + Carbamoyl phosphate => N-Acetyl-L-citrulline. Reaction R07245. No gene is listed for this step.
6) N-Acetyl-L-citrulline => L-Citrulline. N-Acetyl-L-citrulline + H2O <=> Acetate + L-Citrulline (R09107, EC 3.5.1.16). Catalysed by acetylornithine deacetylase: argE (C9I28_27335).
7) L-Citrulline + L-Aspartate => N-(L-Arginino)succinate. Reaction R01954 (C9I28_10230), as in step 2 of reaction sequence 11.
8) N-(L-Arginino)succinate => L-Arginine + Fumarate. Reaction R01086 (argH), as in step 3 of reaction sequence 11.

Reaction sequence 16 (genes listed for only part of it)
1) L-Glutamate => N-Acetyl-L-glutamate. Reaction R00259 (argJ, C9I28_22370), as in step 1 of reaction sequence 15.
2) N-Acetyl-L-glutamate => N-Acetyl-L-glutamate 5-phosphate. Reaction R02649 (argB), as in step 2 of reaction sequence 15.
3) N-Acetyl-L-glutamate 5-phosphate => N-Acetyl-L-glutamate 5-semialdehyde. Reaction R03443 (C9I28_06535), as in step 3 of reaction sequence 15.
4) N-Acetyl-L-glutamate 5-semialdehyde => N-Acetylornithine. Reaction R02283. No gene is listed for this step.
5) N-Acetylornithine => L-Ornithine. N-Acetylornithine + H2O <=> Acetate + L-Ornithine (R00669, EC 3.5.1.16). Catalysed by acetylornithine deacetylase: argE. Alternatively: N-Acetylornithine + L-Glutamate <=> L-Ornithine + N-Acetyl-L-glutamate (R02282, EC 2.3.1.35). Catalysed by glutamate N-acetyltransferase / amino-acid N-acetyltransferase: argJ.

Reaction sequence 17 (genes listed for only part of it)
1) D-Fructose 6-phosphate + D-Glyceraldehyde 3-phosphate <=> D-Erythrose 4-phosphate + D-Xylulose 5-phosphate (R01067, EC 2.2.1.1). Catalysed by transketolase: tkt (C9I28_08135).
2) D-Erythrose 4-phosphate + D-Fructose 6-phosphate <=> Sedoheptulose 7-phosphate + D-Glyceraldehyde 3-phosphate. Sedoheptulose 7-phosphate + D-Glyceraldehyde 3-phosphate <=> D-Erythrose 4-phosphate + D-Fructose 6-phosphate (R08575, EC 2.2.1.2). Catalysed by transaldolase: tal (C9I28_22570).
3) Sedoheptulose 7-phosphate + D-Glyceraldehyde 3-phosphate <=> D-Ribose 5-phosphate + D-Xylulose 5-phosphate (R01641, EC 2.2.1.1). Catalysed by transketolase: tkt.
4) D-Xylulose 5-phosphate <=> D-Ribulose 5-phosphate. Reaction R01529. No gene is listed for this step.
5) D-Ribulose 5-phosphate <=> D-Ribose 5-phosphate. D-Ribose 5-phosphate <=> D-Ribulose 5-phosphate (R01056, EC 5.3.1.6). Catalysed by ribose 5-phosphate isomerase A: C9I28_22390.

Reaction sequence 18 (genes listed for only part of it)
1) Pyruvate => (R)-2-Methylmalate. Reaction R07399. No gene is listed for this step.
2) (R)-2-Methylmalate => 2-Methylmaleate. (R)-2-Methylmalate <=> 2-Methylmaleate + H2O (R03896, EC 4.2.1.35). Catalysed by 3-isopropylmalate/(R)-2-methylmalate dehydratase large subunit: leuC (C9I28_21865); 3-isopropylmalate/(R)-2-methylmalate dehydratase small subunit: leuD (C9I28_21860).
3) 2-Methylmaleate => D-erythro-3-Methylmalate. 2-Methylmaleate + H2O <=> D-erythro-3-Methylmalate (R03898, EC 4.2.1.35). Catalysed by 3-isopropylmalate/(R)-2-methylmalate dehydratase large subunit: leuC; 3-isopropylmalate/(R)-2-methylmalate dehydratase small subunit: leuD.
4) D-erythro-3-Methylmalate => 2-Oxobutanoate. 2-Oxobutanoate + CO2 + NADH + H+ <=> D-erythro-3-Methylmalate + NAD+ (R00994, EC 1.1.1.85). Catalysed by 3-isopropylmalate dehydrogenase: leuB (C9I28_21855).

Reaction sequence 19 (genes listed for only part of it)
1) 3-Phospho-D-glycerate <=> 3-Phosphonooxypyruvate. 3-Phospho-D-glycerate + NAD+ <=> 3-Phosphonooxypyruvate + NADH + H+ (R01513, EC 1.1.1.95). Catalysed by D-3-phosphoglycerate dehydrogenase / 2-oxoglutarate reductase: C9I28_00575.
2) 3-Phosphonooxypyruvate <=> O-Phospho-L-serine. O-Phospho-L-serine + 2-Oxoglutarate <=> 3-Phosphonooxypyruvate + L-Glutamate (R04173, EC 2.6.1.52). Catalysed by phosphoserine aminotransferase: C9I28_09280.
3) O-Phospho-L-serine => L-Serine. Reaction R00582. No gene is listed for this step.

Reaction sequence 20 (genes listed for only part of it)
1) D-Ribulose 5-phosphate + Formaldehyde <=> D-arabino-Hex-3-ulose 6-phosphate. Reaction R05338. No gene is listed for this step.
2) D-arabino-Hex-3-ulose 6-phosphate <=> D-Fructose 6-phosphate. Reaction R05339. No gene is listed for this step.
3) D-Fructose 6-phosphate <=> D-Fructose 1,6-bisphosphate. ATP + D-Fructose 6-phosphate <=> ADP + D-Fructose 1,6-bisphosphate (R00756, EC 2.7.1.11). Catalysed by ATP-dependent phosphofructokinase / diphosphate-dependent phosphofructokinase: C9I28_04320.
4) D-Fructose 1,6-bisphosphate <=> D-Glyceraldehyde 3-phosphate. D-Fructose 1,6-bisphosphate <=> Glycerone phosphate + D-Glyceraldehyde 3-phosphate (R01068, EC 4.1.2.13). Catalysed by fructose-bisphosphate aldolase, class II: C9I28_04465.

Further reactions
L-Methionine => S-Adenosyl-L-methionine. Orthophosphate + Diphosphate + S-Adenosyl-L-methionine <=> ATP + L-Methionine + H2O (R00177, EC 2.5.1.6). Catalysed by S-adenosylmethionine synthetase: C9I28_27025.
S-Adenosyl-L-homocysteine => S-Ribosyl-L-homocysteine. S-Adenosyl-L-homocysteine + H2O <=> S-Ribosyl-L-homocysteine + Adenine (R00194, EC 3.2.2.9). Catalysed by adenosylhomocysteine nucleosidase: C9I28_01890.
Prephenate => L-Arogenate. Oxaloacetate + L-Arogenate <=> L-Aspartate + Prephenate (R01731, EC 2.6.1.57). Catalysed by aromatic-amino-acid transaminase: C9I28_21120.
L-Arogenate => L-Phenylalanine. L-Arogenate <=> L-Phenylalanine + H2O + CO2 (R00691, EC 4.2.1.51). Catalysed by chorismate mutase / prephenate dehydratase: C9I28_09285.
D-Ribose 5-phosphate => 5-Phospho-alpha-D-ribose 1-diphosphate. ATP + D-Ribose 5-phosphate <=> AMP + 5-Phospho-alpha-D-ribose 1-diphosphate (R01049, EC 2.7.6.1). Catalysed by ribose-phosphate pyrophosphokinase: C9I28_26080.
3-Methyl-2-oxobutanoic acid => alpha-Isopropylmalate. alpha-Isopropylmalate + CoA <=> Acetyl-CoA + 3-Methyl-2-oxobutanoic acid + H2O (R01213, EC 2.3.3.13). Catalysed by 2-isopropylmalate synthase: leuA (C9I28_11775), C9I28_20730.
alpha-Isopropylmalate => (2R,3S)-3-Isopropylmalate. (2R,3S)-3-Isopropylmalate <=> alpha-Isopropylmalate (R10170, EC 4.2.1.33). Catalysed by 3-isopropylmalate/(R)-2-methylmalate dehydratase large subunit: leuC; 3-isopropylmalate/(R)-2-methylmalate dehydratase small subunit: leuD.
(2R,3S)-3-Isopropylmalate => 4-Methyl-2-oxopentanoate. (2R,3S)-3-Isopropylmalate + NAD+ <=> 4-Methyl-2-oxopentanoate + CO2 + NADH + H+ (R10052, EC 1.1.1.85). Catalysed by 3-isopropylmalate dehydrogenase: leuB.
L-Aspartate => L-Asparagine. ATP + L-Aspartate + L-Glutamine + H2O <=> AMP + Diphosphate + L-Asparagine + L-Glutamate (R00578, EC 6.3.5.4). Catalysed by asparagine synthase (glutamine-hydrolysing): C9I28_02720, C9I28_02845.
L-Glutamate => L-Glutamine. ATP + L-Glutamate + Ammonia <=> ADP + Orthophosphate + L-Glutamine (R00253, EC 6.3.1.2). Catalysed by glutamine synthetase: C9I28_04225.
L-Glutamine => L-Glutamate. 2 L-Glutamate + NADP+ <=> L-Glutamine + 2-Oxoglutarate + NADPH + H+ (R00114, EC 1.4.1.13). Catalysed by glutamate synthase (NADPH) large chain: C9I28_00960; glutamate synthase (NADPH) small chain: gltD (C9I28_00955).
L-Threonine <=> Glycine. L-Threonine <=> Glycine + Acetaldehyde (R00751, EC 4.1.2.48). Catalysed by threonine aldolase: C9I28_20820.
Glycine <=> L-Serine. 5,10-Methylenetetrahydrofolate + Glycine + H2O <=> Tetrahydrofolate + L-Serine (R00945, EC 2.1.2.1). Catalysed by glycine hydroxymethyltransferase: glyA (C9I28_10515).
L-Serine => Pyruvate. L-Serine <=> Pyruvate + Ammonia (R00220, EC 4.3.1.17). Catalysed by L-serine dehydratase: C9I28_15800.
2-Oxoglutarate <=> L-Glutamate. L-Alanine + 2-Oxoglutarate <=> Pyruvate + L-Glutamate (R00258, EC 2.6.1.2). Catalysed by alanine-synthesizing transaminase: C9I28_21640.
(S)-1-Pyrroline-5-carboxylate => L-Proline. L-Proline + NAD+ <=> (S)-1-Pyrroline-5-carboxylate + NADH + H+ (R01248, EC 1.5.1.2). Catalysed by pyrroline-5-carboxylate reductase: C9I28_06860.
O-Phospho-L-serine => L-Cysteine. O-Phospho-L-serine + Hydrogen sulfide <=> L-Cysteine + Orthophosphate (R07274, EC 2.5.1.47). Catalysed by cysteine synthase: cysK.
O-Acetyl-L-serine => S-Sulfo-L-cysteine. O-Acetyl-L-serine + Thiosulfate <=> S-Sulfo-L-cysteine + Acetate (R03132, EC 2.5.1.144). Catalysed by S-sulfo-L-cysteine synthase (O-acetyl-L-serine-dependent): C9I28_09355.
L-Histidinol => L-Histidine. L-Histidinol + 2 NAD+ + H2O <=> L-Histidine + 2 NADH + 2 H+ (R01158, EC 1.1.1.23). Catalysed by histidinol dehydrogenase: hisD.
L-Leucine <=> 4-Methyl-2-oxopentanoate. L-Leucine + 2-Oxoglutarate <=> 4-Methyl-2-oxopentanoate + L-Glutamate (R01090, EC 2.6.1.42). Catalysed by branched-chain amino acid aminotransferase: C9I28_05905, C9I28_10890.

This pathway is Biosynthesis of amino acids - Pseudoduganella armeniaca.
KEGG pathway masz01230
Class: Pathway map

Modules complete in this genome
Valine/isoleucine biosynthesis, pyruvate => valine / 2-oxobutanoate => isoleucine (M00019)
Cysteine biosynthesis, serine => cysteine (M00021)
Shikimate pathway, phosphoenolpyruvate + erythrose-4P => chorismate (M00022)
Tryptophan biosynthesis, chorismate => tryptophan (M00023)
Phenylalanine biosynthesis, chorismate => phenylpyruvate => phenylalanine (M00024)
Tyrosine biosynthesis, chorismate => HPP => tyrosine (M00025)
Histidine biosynthesis, PRPP => histidine (M00026)
Cysteine biosynthesis, homocysteine + serine => cysteine (M00338)
Citrate cycle, first carbon oxidation, oxaloacetate => 2-oxoglutarate (M00010)
Glycolysis, core module involving three-carbon compounds (M00002)
PRPP biosynthesis, ribose-5P => PRPP (M00005)
Proline biosynthesis, glutamate => proline (M00015)
Lysine biosynthesis, succinyl-DAP pathway, aspartate => lysine (M00016)
Leucine biosynthesis, 2-oxoisovalerate => 2-oxoisocaproate (M00432)
Arginine biosynthesis, ornithine => arginine (M00844)
